B3M02 (sirno/niche_expansion_data): Nitrogen metabolism
Organism: an organism or community that the file does not name
11 reactions and 8 genes.
The model file names no subsystems; reactions are grouped by the subsystem or pathway that their identifiers have in BiGG, VMH, KEGG or MetaCyc, so a group may be only a fragment of its pathway.

1. 4-(2-Aminoethyl)-1,2-benzenediol:oxygen oxidoreductase(deaminating)(flavin-containing) (42A12BOOXpp), EC 1.4.99.4
   Dopamine + H2O + O2 => 3,4-Dihydroxyphenylacetaldehyde + Hydrogen peroxide + Ammonium  (periplasm)

2. Allantoinase (ALLTN), EC 3.5.2.5
   Allantoin + H2O => Allantoate + H+  (cytosol)
   Genes: SEED_fig_6666666_336701_peg_1581

3. Cyanate aminohydrolase (CYNTAH), EC 4.2.1.104
   Cyanate + 3 H+ + Bicarbonate => 2 CO2 + Ammonium  (cytosol)
   Genes: SEED_fig_6666666_336701_peg_168

4. L-glutamate ferredoxin oxidoreductase (GLMS_syn), EC 1.4.7.1
   2-Oxoglutarate + L-Glutamine + 2 H+ + 2 Reduced ferredoxin => 2 L-Glutamate + 2 Oxidized ferredoxin  (cytosol)
   Genes: SEED_fig_6666666_336701_peg_1891

5. GLYCL 2 (GLYCL_2), EC 2.1.2.10
   CO2 + 5,10-Methylenetetrahydrofolate + NADH + Ammonium => Glycine + NAD+ + 5,6,7,8-Tetrahydrofolate  (cytosol)
   Genes: SEED_fig_6666666_336701_peg_1103 or SEED_fig_6666666_336701_peg_1506

6. Nitric oxide dioxygenase (NODOx), EC 1.14.12.17
   NADH + 2 Nitric oxide + 2 O2 => H+ + NAD+ + 2 Nitrate  (cytosol)
   Genes: SEED_fig_6666666_336701_peg_2254

7. Ferredoxin-nitrate reductase (NAR_syn), EC 1.7.7.2
   2 H+ + Nitrate + 2 Reduced ferredoxin => H2O + Nitrite + 2 Oxidized ferredoxin  (cytosol)
   Genes: SEED_fig_6666666_336701_peg_1010

8. Nitrate reductase (Cytochrome c) periplasmic (NO3R3pp)
   4 H+ [cytosol] + Nitrate [cytosol] + 2 Ferrocytochrome C [cytosol] => H2O [cytosol] + Nitrite [cytosol] + 2 H+ [periplasm] + 2 Ferricytochrome c [cytosol]

9. Nitric oxide dioxygenase (NODOy), EC 1.14.12.17
   NADPH + 2 Nitric oxide + 2 O2 => H+ + NADP+ + 2 Nitrate  (cytosol)
   Genes: SEED_fig_6666666_336701_peg_2254

10. Nitric oxide reductase (rubredoxin) (NORRDX)
   2 H+ + 2 Nitric oxide + 2 Rubredoxin reduced => H2O + Nitrous oxide + 2 Rubredoxin oxidized  (cytosol)

11. Ureidoglycolate hydrolase (UGLYCH), EC 3.5.3.19
   2 H+ + H2O + (-)-Ureidoglycolate => CO2 + Glyoxylate + 2 Ammonium  (cytosol)
   Genes: SEED_fig_6666666_336701_peg_1583